# Glycolysis / Gluconeogenesis - Borrelia hermsii CC1
KEGG pathway bhi00010
Organism: Borrelia hermsii CC1 (Prokaryotes > Bacteria > Spirochaetota > Borrelia)
Genes are placed on KEGG's reference pathway by orthology. The organism may not use every step.
Only part of this genome's gene assignments is listed here.
Class: Metabolism > Carbohydrate metabolism

Glycolysis, core module involving three-carbon compounds (module M00002, complete in this genome)
1. Glycerone phosphate <=> D-Glyceraldehyde 3-phosphate. D-Glyceraldehyde 3-phosphate <=> Glycerone phosphate (R01015, EC 5.3.1.1). Catalysed by triosephosphate isomerase (TIM): tpiA (L283_00265).
2. D-Glyceraldehyde 3-phosphate <=> 3-Phospho-D-glyceroyl phosphate. Reaction R01061 or R01063.
3. 3-Phospho-D-glyceroyl phosphate <=> 3-Phospho-D-glycerate. ATP + 3-Phospho-D-glycerate <=> ADP + 3-Phospho-D-glyceroyl phosphate (R01512, EC 2.7.2.3). Catalysed by phosphoglycerate kinase: pgk (L283_00270).
4. 3-Phospho-D-glycerate <=> 2-Phospho-D-glycerate. 2-Phospho-D-glycerate <=> 3-Phospho-D-glycerate (R01518, EC 5.4.2.11). Catalysed by 2,3-bisphosphoglycerate-dependent phosphoglycerate mutase: gpmA (L283_03300).
5. 2-Phospho-D-glycerate <=> Phosphoenolpyruvate. 2-Phospho-D-glycerate <=> Phosphoenolpyruvate + H2O (R00658, EC 4.2.1.11). Catalysed by enolase 1/2/3: eno (L283_01650).
6. Phosphoenolpyruvate => Pyruvate. Reaction R00200.

Glycolysis (Embden-Meyerhof pathway), glucose => pyruvate (module M00001, partly present)
1. alpha-D-Glucose => alpha-D-Glucose 6-phosphate. Reaction R01786 or R02189 or R09085.
2. alpha-D-Glucose 6-phosphate <=> D-Fructose 6-phosphate (R13199, EC 5.3.1.9). Catalysed by glucose-6-phosphate isomerase: pgi (L283_03670).
3. D-Fructose 6-phosphate => D-Fructose 1,6-bisphosphate. Reaction R00756 or R05805.
4. D-Fructose 1,6-bisphosphate <=> Glycerone phosphate + D-Glyceraldehyde 3-phosphate (R01068, EC 4.1.2.13). Catalysed by fructose-bisphosphate aldolase, class II: L283_02200.
5. Glycerone phosphate <=> D-Glyceraldehyde 3-phosphate. Reaction R01015 (tpiA), as in step 1 of module M00002.
6. D-Glyceraldehyde 3-phosphate <=> 3-Phospho-D-glyceroyl phosphate. Reaction R01061 or R01063.
7. 3-Phospho-D-glyceroyl phosphate <=> 3-Phospho-D-glycerate. Reaction R01512 (pgk), as in step 3 of module M00002.
8. 3-Phospho-D-glycerate <=> 2-Phospho-D-glycerate. Reaction R01518 (gpmA), as in step 4 of module M00002.
9. 2-Phospho-D-glycerate <=> Phosphoenolpyruvate. Reaction R00658 (eno), as in step 5 of module M00002.
10. Phosphoenolpyruvate => Pyruvate. Reaction R00200.

Further reactions
- alpha-D-Glucose 6-phosphate <=> beta-D-Glucose 6-phosphate (R02739, EC 5.3.1.9). Catalysed by glucose-6-phosphate isomerase: pgi.
- alpha-D-Glucose 6-phosphate <=> beta-D-Fructose 6-phosphate (R02740, EC 5.3.1.9). Catalysed by glucose-6-phosphate isomerase: pgi.
- (S)-Lactate <=> Pyruvate. (S)-Lactate + NAD+ <=> Pyruvate + NADH + H+ (R00703, EC 1.1.1.27). Catalysed by L-lactate dehydrogenase: ldh (L283_00420).
- D-Glucose 1-phosphate <=> alpha-D-Glucose 6-phosphate (R00959, EC 5.4.2.2). Catalysed by phosphoglucomutase: L283_00020.
- D-Glucose => alpha-D-Glucose 6-phosphate. Protein N(pi)-phospho-L-histidine + D-Glucose <=> Protein histidine + alpha-D-Glucose 6-phosphate (R02738, EC 2.7.1.199). Catalysed by sugar PTS system EIIA component: L283_02795.
- Salicin => Salicin 6-phosphate. Protein N(pi)-phospho-L-histidine + Salicin <=> Protein histidine + Salicin 6-phosphate (R04394, EC 2.7.1.-). Catalysed by sugar PTS system EIIA component: L283_02795.
- Arbutin => Arbutin 6-phosphate. Protein N(pi)-phospho-L-histidine + Arbutin <=> Protein histidine + Arbutin 6-phosphate (R05132, EC 2.7.1.-). Catalysed by sugar PTS system EIIA component: L283_02795.

Modules complete in this genome
- Glycolysis, core module involving three-carbon compounds (M00002)
